Mannose type O-glycan biosynthesis - Bradyrhizobium sp. SK17
KEGG pathway brk00515
Organism: Bradyrhizobium sp. SK17 (Prokaryotes > Bacteria > Alphaproteobacteria > Bradyrhizobium)
Derived from the reference map by orthology, which does not show that the pathway is active here.
Class: Metabolism > Glycan biosynthesis and metabolism

[Reactions]
Dolichyl phosphate D-mannose + [Protein]-L-serine => (Man)1 (Ser/Thr)1. Dolichyl phosphate D-mannose + [Protein]-L-serine <=> Dolichyl phosphate + G13027 (R07620, EC 2.4.1.109). Catalysed by dolichyl-phosphate-mannose-protein mannosyltransferase: CWS35_13950.
